One subsystem of GCF_000203855.3_ASM20385v3_genomic (zimmmermann-kogadeeva-group/GEMsembler), a genome-scale metabolic model of an organism or community that the file does not name: 6 reactions and 2 genes.

reaction | equation | compartment | EC | gene rule | PMID
D-glucose-6-phosphate aldose-ketose-isomerase | D-glucose-6-phosphate <=> D-fructose-6-phosphate | cytosol | 5.3.1.9 | NC_004567.2_2234935_2233625 | -
D-mannose-6-phosphate aldose-ketose-isomerase | D-mannose-6-phosphate <=> D-fructose-6-phosphate | cytosol | 5.3.1.8 | NC_004567.2_2152842_2151895 | -
beta-D-Glucose 6-phosphate ketol-isomerase | beta-D-Glucose 6-phosphate <=> D-fructose-6-phosphate | cytosol | 5.3.1.9 | NC_004567.2_2234935_2233625 | -
alpha-D-Glucose 6-phosphate ketol-isomerase | D-glucose-6-phosphate <=> beta-D-Glucose 6-phosphate | cytosol | 5.3.1.9 | NC_004567.2_2234935_2233625 | -
D-mannose-6-phosphate aldose-ketose-isomerase | D-mannose-6-phosphate <=> 6-O-phosphonato-beta-D-fructofuranose | cytosol | 5.3.1.8 | NC_004567.2_2152842_2151895 | -
alpha-D-Glucose 6-phosphate ketol-isomerase | 6-O-phosphonato-alpha-D-glucopyranose <=> 6-O-phosphonato-beta-D-fructofuranose | cytosol | 5.3.1.9 | NC_004567.2_2234935_2233625 | -

Genes: NC_004567.2_2234935_2233625, NC_004567.2_2152842_2151895

Subsystem: 1,5-anhydrofructose degradation